Cardiolipin Biosynthesis CL(13:0/i-18:0/20:0/24:0) (SMP0198446)

Organism: Homo sapiens
Category: Metabolic

Description
Cardiolipin (CL) is an important component of the inner mitochondrial membrane where it constitutes about 20% of the total lipid composition. It is essential for the optimal function of numerous enzymes that are involved in mitochondrial energy metabolism (Wikipedia). Cardiolipin biosynthesis occurs mainly in the mitochondria, but there also exists an alternative synthesis route for CDP-diacylglycerol that takes place in the endoplasmic reticulum. This second route may supplement this pathway. All membrane-localized enzymes are coloured dark green in the image. First, dihydroxyacetone phosphate (or glycerone phosphate) from glycolysis is used by the cytosolic enzyme glycerol-3-phosphate dehydrogenase [NAD(+)] to synthesize sn-glycerol 3-phosphate. Second, the mitochondrial outer membrane enzyme glycerol-3-phosphate acyltransferase esterifies an acyl-group to the sn-1 position of sn-glycerol 3-phosphate to form 1-acyl-sn-glycerol 3-phosphate (lysophosphatidic acid or LPA). Third, the enzyme 1-acyl-sn-glycerol-3-phosphate acyltransferase converts LPA into phosphatidic acid (PA or 1,2-diacyl-sn-glycerol 3-phosphate) by esterifying an acyl-group to the sn-2 position of the glycerol backbone. PA is then transferred to the inner mitochondrial membrane to continue cardiolipin synthesis. Fourth, magnesium-dependent phosphatidate cytidylyltransferase catalyzes the conversion of PA into CDP-diacylglycerol. Fifth, CDP-diacylglycerol--glycerol-3-phosphate 3-phosphatidyltransferase synthesizes phosphatidylglycerophosphate (PGP). Sixth, phosphatidylglycerophosphatase and protein-tyrosine phosphatase dephosphorylates PGP to form phosphatidylglycerol (PG). Last, cardiolipin synthase catalyzes the synthesis of cardiolipin by transferring a phosphatidyl group from a second CDP-diacylglycerol to PG. It requires a divalent metal cation cofactor.

Proteins
Glycerol-3-phosphate dehydrogenase [NAD(+)], cytoplasmic (GPD1, P21695); 1-Acyl-sn-glycerol-3-phosphate acyltransferase epsilon (AGPAT5, Q9NUQ2); Phosphatidate cytidylyltransferase 2 (CDS2, O95674); CDP-diacylglycerol--glycerol-3-phosphate 3-phosphatidyltransferase, mitochondrial (PGS1, Q32NB8); Phosphatidylglycerophosphatase and protein-tyrosine phosphatase 1 (PTPMT1, Q8WUK0); Cardiolipin synthase (CRLS1, Q9UJA2); Glycerol-3-phosphate acyltransferase

Genes in the diagram
GPAM

Metabolites
CDP-DG(20:0/24:0); Coenzyme A; Cytidine monophosphate; Cytidine triphosphate; Dihydroxyacetone phosphate; Glycerol 3-phosphate; Hydrogen Ion; Isooctadecanoyl-CoA; NAD; NADH; PG(16:0/16:0); Phosphate; Pyrophosphate; Tridecanoyl-CoA; Water

Reactions among these elements
1. Dihydroxyacetone phosphate + NADH => Glycerol 3-phosphate + NAD; catalysed by Glycerol-3-phosphate dehydrogenase [NAD(+)], cytoplasmic (GPD1)

References
PMID 16678169, PMID 21173190, PMID 22409430, PMID 16460752, PMID 24549054, PMID 7772607, PMID 14702039, PMID 17974005